Model Exported from COBRA Toolbox (emilpaulitz/PCM): MetaCyc:S-adenosyl-L-methionine salvage II
Organism: Arabidopsis thaliana
3 reactions and 4 genes.

reaction | equation | compartment | EC | gene rule | PMID
S-adenosyl-L-homocysteine hydrolase | H2O, water + Adenosylhomocysteine => Homocysteine + Adenosine | chloroplast | 3.13.2.1 | Potri.001G320500 or Potri.017G059400 | -
5-Methyltetrahydropteroyltri-L-glutamate:L-homocysteine S-methyltransferase | Homocysteine + 5-Methyltetrahydropteroyltri-L-glutamate => L-Methionine + Tetrahydropteroyltri-L-glutamate | chloroplast | 2.1.1.14 | - | -
ATP:L-methionine S-adenosyltransferase | H2O, water + Adenosine 5-triphosphate + L-Methionine => Orthophosphate + Diphosphate, Pyrophosphate + S-Adenosylmethionine | chloroplast | 2.5.1.6 | GRMZM2G120302_T02.CDS or GRMZM2G120302_T01.CDS | -